Amino Sugar and Nucleotide Sugar Metabolism II (SMP0427787)

Organism: Yersinia enterocolitica subsp. enterocolitica 8081
Category: Metabolite Pathway / Metabolic
Propagated by homology from SMP0000906

Summary
The synthesis of amino sugars and nucleotide sugars starts with the phosphorylation of N-Acetylmuramic acid (MurNac) through its transport from the periplasmic space to the cytoplasm. Once in the cytoplasm, MurNac and water undergo a reversible reaction through a N-acetylmuramic acid 6-phosphate etherase, producing a D-lactic acid and N-Acetyl-D-Glucosamine 6-phosphate. This latter compound can also be introduced into the cytoplasm through a phosphorylating PTS permase in the inner membrane that allows for the transport of N-Acetyl-D-glucosamine from the periplasmic space. N-Acetyl-D-Glucosamine 6-phosphate can also be obtained from chitin dependent reactions. Chitin is hydrated through a bifunctional chitinase to produce chitobiose. This in turn gets hydrated by a beta-hexosaminidase to produce N-acetyl-D-glucosamine. The latter undergoes an atp dependent phosphorylation leading to the production of N-Acetyl-D-Glucosamine 6-phosphate. N-Acetyl-D-Glucosamine 6-phosphate is then be deacetylated in order to produce Glucosamine 6-phosphate through a N-acetylglucosamine-6-phosphate deacetylase. This compound can either be isomerized or deaminated into Beta-D-fructofuranose 6-phosphate through a glucosamine-fructose-6-phosphate aminotransferase and a glucosamine-6-phosphate deaminase respectively. Glucosamine 6-phosphate undergoes a reversible reaction to glucosamine 1 phosphate through a phosphoglucosamine mutase. This compound is then acetylated through a bifunctional protein glmU to produce a N-Acetyl glucosamine 1-phosphate. N-Acetyl glucosamine 1-phosphate enters the nucleotide sugar synthesis by reacting with UTP and hydrogen ion through a bifunctional protein glmU releasing pyrophosphate and a Uridine diphosphate-N-acetylglucosamine.This compound can either be isomerized into a UDP-N-acetyl-D-mannosamine or undergo a reaction with phosphoenolpyruvic acid through UDP-N-acetylglucosamine 1-carboxyvinyltransferase releasing a phosphate and a UDP-N-Acetyl-alpha-D-glucosamine-enolpyruvate. UDP-N-acetyl-D-mannosamine undergoes a NAD dependent dehydrogenation through a UDP-N-acetyl-D-mannosamine dehydrogenase, releasing NADH, a hydrogen ion and a UDP-N-Acetyl-alpha-D-mannosaminuronate, This compound is then used in the production of enterobacterial common antigens. UDP-N-Acetyl-alpha-D-glucosamine-enolpyruvate is reduced through a NADPH dependent UDP-N-acetylenolpyruvoylglucosamine reductase, releasing a NADP and a UDP-N-acetyl-alpha-D-muramate. This compound is involved in the D-glutamine and D-glutamate metabolism.